# Cardiolipin Biosynthesis CL(10:0/11:0/14:0/i-18:0) (SMP0175986, PW177678)

Organism: Homo sapiens
Category: Metabolic

## Description
Cardiolipin (CL) is an important component of the inner mitochondrial membrane where it constitutes about 20% of the total lipid composition. It is essential for the optimal function of numerous enzymes that are involved in mitochondrial energy metabolism (Wikipedia). Cardiolipin biosynthesis occurs mainly in the mitochondria, but there also exists an alternative synthesis route for CDP-diacylglycerol that takes place in the endoplasmic reticulum. This second route may supplement this pathway. All membrane-localized enzymes are coloured dark green in the image. First, dihydroxyacetone phosphate (or glycerone phosphate) from glycolysis is used by the cytosolic enzyme glycerol-3-phosphate dehydrogenase [NAD(+)] to synthesize sn-glycerol 3-phosphate. Second, the mitochondrial outer membrane enzyme glycerol-3-phosphate acyltransferase esterifies an acyl-group to the sn-1 position of sn-glycerol 3-phosphate to form 1-acyl-sn-glycerol 3-phosphate (lysophosphatidic acid or LPA). Third, the enzyme 1-acyl-sn-glycerol-3-phosphate acyltransferase converts LPA into phosphatidic acid (PA or 1,2-diacyl-sn-glycerol 3-phosphate) by esterifying an acyl-group to the sn-2 position of the glycerol backbone. PA is then transferred to the inner mitochondrial membrane to continue cardiolipin synthesis. Fourth, magnesium-dependent phosphatidate cytidylyltransferase catalyzes the conversion of PA into CDP-diacylglycerol. Fifth, CDP-diacylglycerol--glycerol-3-phosphate 3-phosphatidyltransferase synthesizes phosphatidylglycerophosphate (PGP). Sixth, phosphatidylglycerophosphatase and protein-tyrosine phosphatase dephosphorylates PGP to form phosphatidylglycerol (PG). Last, cardiolipin synthase catalyzes the synthesis of cardiolipin by transferring a phosphatidyl group from a second CDP-diacylglycerol to PG. It requires a divalent metal cation cofactor.

## Reactions among these elements
1. Dihydroxyacetone phosphate + NADH => Glycerol 3-phosphate + NAD; enzyme: Glycerol-3-phosphate dehydrogenase [NAD(+)], cytoplasmic (GPD1)
2. Decanoyl-CoA + Glycerol 3-phosphate => Coenzyme A + LysoPA(10:0/0:0); enzyme: Glycerol-3-phosphate acyltransferase (GPAM), glycerol-3-phosphate acyltransferase

## Proteins
Glycerol-3-phosphate dehydrogenase [NAD(+)], cytoplasmic (GPD1, P21695); 1-Acyl-sn-glycerol-3-phosphate acyltransferase epsilon (AGPAT5, Q9NUQ2); Phosphatidate cytidylyltransferase 2 (CDS2, O95674); CDP-diacylglycerol--glycerol-3-phosphate 3-phosphatidyltransferase, mitochondrial (PGS1, Q32NB8); Phosphatidylglycerophosphatase and protein-tyrosine phosphatase 1 (PTPMT1, Q8WUK0); Cardiolipin synthase (CRLS1, Q9UJA2); Glycerol-3-phosphate acyltransferase

## Genes in the diagram
GPAM

## Metabolites
Coenzyme A; Cytidine monophosphate; Cytidine triphosphate; Decanoyl-CoA; Dihydroxyacetone phosphate; Glycerol 3-phosphate; Hydrogen Ion; LysoPA(10:0/0:0); NAD; NADH; PG(16:0/16:0); Phosphate; Pyrophosphate; Undecanoyl-CoA; Water

## References
PMID 16678169, PMID 21173190, PMID 22409430, PMID 18238778, PMID 16460752, PMID 24549054, PMID 7772607, PMID 14702039, PMID 17974005